Glyoxylate and dicarboxylate metabolism in Salmonella enterica subsp enterica serovar Agona str 33 A 05
Subsystem of AGORA2 Salmonella enterica subsp enterica serovar Agona str 33 A 05, a genome-scale metabolic model of Salmonella enterica subsp enterica serovar Agona str 33 A 05, version 2.01. It holds 13 reactions and 37 genes.

- 2-Hydroxy-3-oxoadipate + Carbon dioxide ⇌ 2-Oxoglutarate + glyoxylate + proton in the cytosol. 2-Hydroxy-3-oxoadipate glyoxylate-lyase (carboxylating), encoded by SA33_RS07400.
- 2 glyoxylate + proton → 2-Hydroxy-3-oxopropanoate + Carbon dioxide in the cytosol. glyoxalate carboligase (EC 4.1.1.47), encoded by SA33_RS16385 or WP_001096868.1.
- 3-hydroxypyruvate ⇌ 2-Hydroxy-3-oxopropanoate in the cytosol. hydroxypyruvate isomerase (EC 5.3.1.22), encoded by SA33_RS16380 or SA33_RS22210 or WP_000943594.1.
- 2-Hydroxy-3-oxopropanoate + proton + Nicotinamide adenine dinucleotide - reduced → D-glycerate + Nicotinamide adenine dinucleotide in the cytosol. tartronate semialdehyde reductase irreversible, encoded by (WP_000178106.1 or WP_000765815.1 or SA33_RS16375 or SA33_RS10510) or (SA33_RS10510 or SA33_RS16375 or WP_000178106.1 or WP_000765815.1).
- ATP + D-glycerate → D-Glycerate 2-phosphate + ADP + proton in the cytosol. Glycerate Kinase (EC 2.7.1.165, 2.7.1.31), encoded by SA33_RS26900 or SA33_RS08980.
- 2-Hydroxy-3-oxopropanoate + proton + Nicotinamide adenine dinucleotide phosphate - reduced ⇌ D-glycerate + Nicotinamide adenine dinucleotide phosphate in the cytosol. tartronate semialdehyde reductase, NADP (EC 1.1.1.60), encoded by (WP_000765815.1 or WP_000178106.1 or SA33_RS10510 or SA33_RS16375) or (WP_000178106.1 or WP_000765815.1 or SA33_RS10510 or SA33_RS16375).
- glyoxylate + Water + Nicotinamide adenine dinucleotide → 2 proton + Nicotinamide adenine dinucleotide - reduced + oxalate(2-) in the cytosol. Glyoxylate Oxidase, encoded by WP_000183988.1 or WP_001097674.1 or WP_000153505.1 or WP_001075642.1 or SA33_RS08115 or WP_000985847.1.
- Coenzyme A + proton + L-malate ⇌ Acetyl-CoA + glyoxylate + Water in the cytosol. Glyoxylate synthase, reversible (EC 2.3.3.9), encoded by 1265616.3.1464_44.peg.
- Formamide + Water → Formate + Ammonium in the cytosol. formamidase (EC 3.5.1.49), no gene assigned.
- Formate + Nicotinamide adenine dinucleotide → Carbon dioxide + Nicotinamide adenine dinucleotide - reduced in the cytosol. Formate Dehydrogenase (EC 1.2.1.2), encoded by SA33_RS15305 or (SA33_RS15295 or SA33_RS15290) or SA33_RS15300 or (SA33_RS20655 or SA33_RS06015) or SA33_RS20645 or SA33_RS20650 or SA33_RS20660.
- proton + (S)-lactaldehyde + Nicotinamide adenine dinucleotide - reduced ⇌ (S)-propane-1,2-diol + Nicotinamide adenine dinucleotide in the cytosol. lacaldehyde reductase (S-propane-1,2-diol forming) (EC 1.1.1.77), encoded by (WP_000013562.1 or SA33_RS21895 or WP_000009261.1) or (SA33_RS21895 or WP_000013562.1 or WP_000009261.1).
- 2-phosphonatoglycolate(3-) + Water → glycolate + hydrogenphosphate in the cytosol. Phosphoglycolate Phosphatase (EC 3.1.3.18), encoded by WP_000359652.1 or SA33_RS27380.
- L-tartrate → Water + Oxaloacetate in the cytosol. L(+)-tartrate dehydratase (EC 4.2.1.32), encoded by SA33_RS14340 or (SA33_RS24550 or SA33_RS29235 or SA33_RS14335).

Genes: SA33_RS07400, SA33_RS15305, SA33_RS15295, SA33_RS15290, SA33_RS15300, SA33_RS20655, SA33_RS06015, SA33_RS20645, SA33_RS20650, SA33_RS20660, SA33_RS16385, WP_001096868.1, WP_000183988.1, WP_001097674.1, WP_000153505.1, WP_001075642.1, SA33_RS08115, WP_000985847.1, 1265616.3.1464_44.peg, SA33_RS26900, SA33_RS08980, SA33_RS16380, SA33_RS22210, WP_000943594.1, WP_000013562.1, SA33_RS21895, WP_000009261.1, WP_000359652.1, SA33_RS27380, SA33_RS14340, SA33_RS24550, SA33_RS29235, SA33_RS14335, WP_000178106.1, WP_000765815.1, SA33_RS16375, SA33_RS10510